Cardiolipin Biosynthesis CL(20:2(11Z,14Z)/20:4(5Z,8Z,11Z,14Z)/22:6(4Z,7Z,10Z,13Z,16Z,19Z)/18:1(9Z)) (PW341621)

Organism: Mus musculus
Category: Metabolic
Propagated by homology from PW252054

Reactions among these elements:
1. Dihydroxyacetone phosphate + NADH => Glycerol 3-phosphate + NAD; catalyst: Glycerol-3-phosphate dehydrogenase [NAD(+)], cytoplasmic (Gpd1)
2. Eicosadienoyl-CoA + Glycerol 3-phosphate => Coenzyme A + LysoPA(20:2(11Z,14Z)/0:0); catalyst: Glycerol-3-phosphate acyltransferase (Gpam)
3. LysoPA(20:2(11Z,14Z)/0:0) + Arachidonyl-CoA => Coenzyme A + PA(20:2(11Z,14Z)/20:4(5Z,8Z,11Z,14Z)); catalyst: 1-Acyl-sn-glycerol-3-phosphate acyltransferase epsilon

Proteins:
Glycerol-3-phosphate dehydrogenase [NAD(+)], cytoplasmic (Gpd1, P13707); Glycerol-3-phosphate dehydrogenase [NAD(+)], cytoplasmic (Gpd1, Q5DTS5); 1-Acyl-sn-glycerol-3-phosphate acyltransferase epsilon (Agpat5, Q9D1E8); 1-acyl-sn-glycerol-3-phosphate acyltransferase epsilon (Agpat5, Q8CGN6); Phosphatidate cytidylyltransferase 2 (Cds2, Q99L43); Phosphatidate cytidylyltransferase 2 (Cds2, Q6NSU1); CDP-diacylglycerol--glycerol-3-phosphate 3-phosphatidyltransferase, mitochondrial (Pgs1, Q8BHF7); CDP-diacylglycerol--glycerol-3-phosphate 3-phosphatidyltransferase, mitochondrial (Pgs1, Q8R4R7); Phosphatidylglycerophosphatase and protein-tyrosine phosphatase 1 (Ptpmt1, Q66GT5); Phosphatidylglycerophosphatase and protein-tyrosine phosphatase 1 (Ptpmt1, Q9D622); Glycerol-3-phosphate acyltransferase; Cardiolipin synthase

Genes in the diagram:
Gpam, Crls1

Metabolites:
Arachidonyl-CoA; CDP-DG(22:6(4Z,7Z,10Z,13Z,16Z,19Z)/18:1(9Z)); Coenzyme A; Cytidine monophosphate; Cytidine triphosphate; Dihydroxyacetone phosphate; Eicosadienoyl-CoA; Glycerol 3-phosphate; Hydrogen Ion; LysoPA(20:2(11Z,14Z)/0:0); NAD; NADH; PA(20:2(11Z,14Z)/20:4(5Z,8Z,11Z,14Z)); PG(16:0/16:0); Phosphate; Pyrophosphate; Water

Description:
Cardiolipin (CL) is an important component of the inner mitochondrial membrane where it constitutes about 20% of the total lipid composition. It is essential for the optimal function of numerous enzymes that are involved in mitochondrial energy metabolism (Wikipedia). Cardiolipin biosynthesis occurs mainly in the mitochondria, but there also exists an alternative synthesis route for CDP-diacylglycerol that takes place in the endoplasmic reticulum. This second route may supplement this pathway. All membrane-localized enzymes are coloured dark green in the image. First, dihydroxyacetone phosphate (or glycerone phosphate) from glycolysis is used by the cytosolic enzyme glycerol-3-phosphate dehydrogenase [NAD(+)] to synthesize sn-glycerol 3-phosphate. Second, the mitochondrial outer membrane enzyme glycerol-3-phosphate acyltransferase esterifies an acyl-group to the sn-1 position of sn-glycerol 3-phosphate to form 1-acyl-sn-glycerol 3-phosphate (lysophosphatidic acid or LPA). Third, the enzyme 1-acyl-sn-glycerol-3-phosphate acyltransferase converts LPA into phosphatidic acid (PA or 1,2-diacyl-sn-glycerol 3-phosphate) by esterifying an acyl-group to the sn-2 position of the glycerol backbone. PA is then transferred to the inner mitochondrial membrane to continue cardiolipin synthesis. Fourth, magnesium-dependent phosphatidate cytidylyltransferase catalyzes the conversion of PA into CDP-diacylglycerol. Fifth, CDP-diacylglycerol--glycerol-3-phosphate 3-phosphatidyltransferase synthesizes phosphatidylglycerophosphate (PGP). Sixth, phosphatidylglycerophosphatase and protein-tyrosine phosphatase dephosphorylates PGP to form phosphatidylglycerol (PG). Last, cardiolipin synthase catalyzes the synthesis of cardiolipin by transferring a phosphatidyl group from a second CDP-diacylglycerol to PG. It requires a divalent metal cation cofactor.